Lactobacillus buchneri ATCC 11577 (Tjmoutinho/Lactobacillus): Glycine, serine and threonine metabolism
Organism: Lentilactobacillus buchneri ATCC 11577
21 reactions and 35 genes.
The model file names no subsystems; reactions are grouped by the subsystem or pathway that their identifiers have in BiGG, VMH, KEGG or MetaCyc, so a group may be only a fragment of its pathway.

- ATP + L-Aspartate <-> ADP + 4-Phospho-L-aspartate in the cytosol. ATP:L-aspartate 4-phosphotransferase (EC 2.7.2.4), encoded by (525318_._3_._peg_._1544 or 525318_._3_._peg_._855) or 525318_._3_._peg_._1266.
- NADPH + H+ + 4-Phospho-L-aspartate -> NADP + Phosphate + L-Aspartate4-semialdehyde in the cytosol. L-Aspartate-4-semialdehyde:NADP+ oxidoreductase (phosphorylating) (EC 1.2.1.11), encoded by 525318_._3_._peg_._1551 or 525318_._3_._peg_._1551.
- NAD + L-Homoserine <-> NADH + H+ + L-Aspartate4-semialdehyde in the cytosol. L-Homoserine:NAD+ oxidoreductase (EC 1.1.1.3), encoded by 525318_._3_._peg_._856 or 525318_._3_._peg_._856.
- NADP + L-Homoserine <-> NADPH + H+ + L-Aspartate4-semialdehyde in the cytosol. L-Homoserine:NADP+ oxidoreductase (EC 1.1.1.3), encoded by 525318_._3_._peg_._856 or 525318_._3_._peg_._856.
- ATP + Glycerate <-> ADP + H+ + 3-Phosphoglycerate in the cytosol. ATP:(R)-glycerate 3-phosphotransferase (EC 2.7.1.31), encoded by 525318_._3_._peg_._530 or 525318_._3_._peg_._763.
- NAD + 3-Phosphoglycerate <-> NADH + H+ + 3-Phosphonooxypyruvate in the cytosol. 3-Phospho-D-glycerate:NAD+ 2-oxidoreductase (EC 1.1.1.95), encoded by 525318_._3_._peg_._1246 or 525318_._3_._peg_._15 or 525318_._3_._peg_._1612 or 525318_._3_._peg_._1690 or 525318_._3_._peg_._2186 or 525318_._3_._peg_._637 or 525318_._3_._peg_._665.
- 2-Oxoglutarate + phosphoserine <-> L-Glutamate + 3-Phosphonooxypyruvate in the cytosol. 3-Phosphoserine:2-oxoglutarate aminotransferase (EC 2.6.1.52), encoded by 525318_._3_._peg_._16.
- NADP + Glycerate <-> NADPH + H+ + Hydroxypyruvate in the cytosol. D-Glycerate:NADP+ 2-oxidoreductase (EC 1.1.1.79, 1.1.1.81), encoded by 525318_._3_._peg_._1012 or 525318_._3_._peg_._1012.
- Pyruvate + L-Serine <-> L-Alanine + Hydroxypyruvate in the cytosol. L-Serine:pyruvate aminotransferase (EC 2.6.1.51), encoded by 525318_._3_._peg_._1654 and 525318_._3_._peg_._1654.
- NAD + Glycerate <-> NADH + H+ + Hydroxypyruvate in the cytosol. D-Glycerate:NAD+ 2-oxidoreductase (EC 1.1.1.26, 1.1.1.29, 1.1.1.81), encoded by 525318_._3_._peg_._1012 or 525318_._3_._peg_._1012 or 525318_._3_._peg_._1012.
- ATP + L-Homoserine <-> ADP + H+ + O-Phospho-L-homoserine in the cytosol. ATP:L-homoserine O-phosphotransferase (EC 2.7.1.39), encoded by 525318_._3_._peg_._1806 or 525318_._3_._peg_._858.
- H2O + O-Phospho-L-homoserine -> Phosphate + L-Threonine in the cytosol. O-phospho-L-homoserine phosphate-lyase (adding water;L-threonine-forming) (EC 4.2.3.1, 4.2.99.2), encoded by 525318_._3_._peg_._857.
- L-Threonine -> NH3 + 2-Oxobutyrate in the cytosol. L-threonine ammonia-lyase (2-oxobutanoate-forming) (EC 4.3.1.19), encoded by 525318_._3_._peg_._1475.
- NADP + Choline <-> NADPH + H+ + Betaine aldehyde in the cytosol. rxn12191 (EC 1.1.1.-, 1.1.1.1), encoded by 525318_._3_._peg_._1102 or 525318_._3_._peg_._1691 or 525318_._3_._peg_._2280 or 525318_._3_._peg_._2402 or 525318_._3_._peg_._439.
- NAD + Choline <-> NADH + H+ + Betaine aldehyde in the cytosol. choline dehydrogenase (EC 1.1.1.1), encoded by 525318_._3_._peg_._1102 or 525318_._3_._peg_._1691 or 525318_._3_._peg_._2280 or 525318_._3_._peg_._2402 or 525318_._3_._peg_._439.
- H2O + Cystathionine -> NH3 + L-Cysteine + 2-Oxobutyrate in the cytosol. L-cystathionine cysteine-lyase (deaminating; 2-oxobutanoate-forming) (EC 4.4.1.1), encoded by 525318_._3_._peg_._117 or 525318_._3_._peg_._993.
- L-Serine + H+ + H2S <-> H2O + L-Cysteine in the cytosol. L-serine hydro-lyase (adding hydrogen sulfide, L-cysteine-forming) (EC 4.2.1.22), encoded by 525318_._3_._peg_._118.
- D-Serine -> NH3 + Pyruvate in the cytosol. D-serine ammonia-lyase (EC 4.3.1.18), encoded by 525318_._3_._peg_._780 or 525318_._3_._peg_._781.
- H2O + Glycine + 5-10-Methylenetetrahydrofolate <-> L-Serine + Tetrahydrofolate in the cytosol. 5,10-Methylenetetrahydrofolate:glycine hydroxymethyltransferase (EC 2.1.2.1), encoded by 525318_._3_._peg_._1835.
- L-Serine + Indoleglycerol phosphate -> H2O + L-Tryptophan + Glyceraldehyde3-phosphate in the cytosol. L-serine hydro-lyase [adding 1-C-(indol-3-yl)glycerol 3-phosphate; L-tryptophan and glyceraldehyde-3-phosphate-forming] (EC 4.2.1.20), encoded by 525318_._3_._peg_._719 and 525318_._3_._peg_._720.
- Tetrahydrofolate + S-Aminomethyldihydrolipoylprotein -> NH3 + 5-10-Methylenetetrahydrofolate + Dihydrolipolprotein in the cytosol. S-aminomethyldihydrolipoylprotein:(6S)-tetrahydrofolate aminomethyltransferase (ammonia-forming) (EC 2.1.2.10), encoded by 525318_._3_._peg_._140.

Genes: 525318_._3_._peg_._1544, 525318_._3_._peg_._855, 525318_._3_._peg_._1266, 525318_._3_._peg_._530, 525318_._3_._peg_._763, 525318_._3_._peg_._1835, 525318_._3_._peg_._856, 525318_._3_._peg_._1551, 525318_._3_._peg_._1475, 525318_._3_._peg_._1012, 525318_._3_._peg_._1654, 525318_._3_._peg_._1806, 525318_._3_._peg_._858, 525318_._3_._peg_._1102, 525318_._3_._peg_._1691, 525318_._3_._peg_._2280, 525318_._3_._peg_._2402, 525318_._3_._peg_._439, 525318_._3_._peg_._857, 525318_._3_._peg_._118, 525318_._3_._peg_._1246, 525318_._3_._peg_._15, 525318_._3_._peg_._1612, 525318_._3_._peg_._1690, 525318_._3_._peg_._2186, 525318_._3_._peg_._637, 525318_._3_._peg_._665, 525318_._3_._peg_._140, 525318_._3_._peg_._117, 525318_._3_._peg_._993, 525318_._3_._peg_._780, 525318_._3_._peg_._781, 525318_._3_._peg_._719, 525318_._3_._peg_._720, 525318_._3_._peg_._16